One subsystem of Path2Models BMID000000141645, a genome-scale metabolic model of Lactobacillus casei (strain ATCC 334): 2 reactions and 1 gene.
The model assigns no subsystems; reactions are grouped by the KEGG pathway of their KEGG reaction, so a group may be only a fragment of its pathway. Arrows are two-way because the pipeline did not curate directions.

- glycocholate + H2O <-> glycine + cholate in the intracellular. Glycocholate amidohydrolase (EC 3.5.1.24), encoded by LSEI_0412.
- H2O + Taurocholate <-> taurine + cholate in the intracellular. Taurocholate amidohydrolase (EC 3.5.1.24), encoded by LSEI_0412.

Subsystem: Primary bile acid biosynthesis